BiGGr 562_50524: Alternate Carbon Metabolism (part 2 of 2)
Organism: Escherichia coli (genome 562.50524)
233 reactions and 194 genes.
The model file names no subsystems; reactions are grouped by the subsystem or pathway that their identifiers have in BiGG, VMH, KEGG or MetaCyc, so a group may be only a fragment of its pathway.

- H2O + 2-hydroxy-6-oxonona-2,4,7-trienedioate => fumarate(2-) + hydron + 2-oxopent-4-enoate in the cytosol. 2-hydroxy-6-ketononotrienedioate hydrolase (EC 3.7.1.14), encoded by DKLNOOIN_02035.
- H2O + 2-oxopent-4-enoate => (S)-4-hydroxy-2-oxopentanoate in the cytosol. 2-oxopent-4-enoate hydratase (EC 4.2.1.80), encoded by DKLNOOIN_02034.
- (S)-4-hydroxy-2-oxopentanoate => acetaldehyde + pyruvate in the cytosol. 4-hydroxy-2-oxopentanoate aldolase (EC 4.1.2, 4.1.2.n4, 4.1.3.39), encoded by DKLNOOIN_02032.
- H2O + 2-hydroxy-6-oxonona-2,4-dienedioate => hydron + 2-oxopent-4-enoate + succinate(2-) in the cytosol. 2-hydroxy-6-ketonona-2,4-dienedioic acid hydrolase (EC 3.7.1.14), encoded by DKLNOOIN_02035.
- aldehydo-D-galacturonate <=> D-tagaturonate in the cytosol. glucuronate isomerase (D-galacturonate) (EC 5.3.1.12), encoded by DKLNOOIN_03880.
- H2O + alpha,alpha-trehalose 6-phosphate(2-) => D-glucopyranose 6-phosphate(2-) + D-glucopyranose in the cytosol. trehalose-6-phosphate hydrolase (EC 3.2.1.122, 3.2.1.93), encoded by DKLNOOIN_02624.
- fructoselysine 6-phosphate(1-) + H2O <=> D-glucopyranose 6-phosphate(2-) + L-lysinium(1+) in the cytosol. Fructoselysine phosphate deglycase, encoded by GAP.
- H2O + alpha,alpha-trehalose 6-phosphate(2-) => phosphate + alpha,alpha-trehalose in the cytosol. trehalose-phosphatase (EC 3.1.3.12), encoded by DKLNOOIN_00348.
- H2O + alpha,alpha-trehalose => 2 D-glucopyranose in the cytosol. alpha,alpha-trehalase (EC 3.2.1.28), encoded by DKLNOOIN_03458.
- Maltoheptaose + phosphate <=> Maltohexaose + D-glucopyranose 1-phosphate(2-) in the cytosol. Maltodextrin phosphorylase (maltoheptaose), encoded by DKLNOOIN_03568.
- Maltohexaose + phosphate <=> Maltopentaose + D-glucopyranose 1-phosphate(2-) in the cytosol. Maltodextrin phosphorylase (maltohexaose), encoded by DKLNOOIN_03568.
- Maltopentaose + H2O => Maltotetraose + D-glucopyranose in the cytosol. Maltodextrin glucosidase (maltopentaose), encoded by DKLNOOIN_01992.
- Maltotetraose + H2O => Maltotriose + D-glucopyranose in the cytosol. Maltodextrin glucosidase (maltotetraose), encoded by DKLNOOIN_01992.
- Maltotriose + H2O => D-glucopyranose + maltose in the cytosol. Maltodextrin glucosidase (maltotriose), encoded by DKLNOOIN_01992.
- Maltopentaose + maltose => Maltohexaose + D-glucopyranose in the cytosol. Amylomaltase (maltopentaose), encoded by DKLNOOIN_03569.
- Maltohexaose + H2O => Maltopentaose + D-glucopyranose in the cytosol. Maltodextrin glucosidase (maltohexaose), encoded by DKLNOOIN_01992.
- Maltopentaose + phosphate <=> Maltotetraose + D-glucopyranose 1-phosphate(2-) in the cytosol. Maltodextrin phosphorylase (maltopentaose), encoded by DKLNOOIN_03568.
- Maltotetraose + maltose => Maltopentaose + D-glucopyranose in the cytosol. Amylomaltase (maltotetraose), encoded by DKLNOOIN_03569.
- Maltohexaose + maltose => Maltoheptaose + D-glucopyranose in the cytosol. Amylomaltase (maltohexaose), encoded by DKLNOOIN_03569.
- Maltoheptaose + H2O => Maltohexaose + D-glucopyranose in the cytosol. Maltodextrin glucosidase (maltoheptaose), encoded by DKLNOOIN_01992.
- Maltotriose + maltose => Maltotetraose + D-glucopyranose in the cytosol. Amylomaltase (maltotriose), encoded by DKLNOOIN_03569.
- UDP-alpha-D-glucose(2-) <=> UDP-alpha-D-galactose(2-) in the cytosol. UDPglucose 4-epimerase (EC 5.1.3.2), encoded by DKLNOOIN_01653.
- ATP(4-) + D-mannopyranose => ADP(3-) + hydron + alpha-D-mannose 6-phosphate(2-) in the cytosol. hexokinase (D-mannose:ATP) (EC 2.7.1.1, 2.7.1.7), no gene assigned.
- alpha-D-mannose 1-phosphate(2-) <=> alpha-D-mannose 6-phosphate(2-) in the cytosol. phosphomannomutase (EC 5.4.2.8), encoded by DKLNOOIN_00033.
- H2O + alpha-D-mannose 6-phosphate(2-) => D-mannopyranose + phosphate in the cytosol. mannose 6-phosphate phosphatase, encoded by DKLNOOIN_01591 or DKLNOOIN_00583 or DKLNOOIN_03271 or DKLNOOIN_03145.
- ATP(4-) + L-ribulose => ADP(3-) + hydron + L-ribulose 5-phosphate(2-) in the cytosol. L-ribulokinase (L-ribulose) (EC 2.7.1.16), encoded by DKLNOOIN_02340.
- 2-dehydro-3-deoxy-D-gluconate + ATP(4-) => 2-dehydro-3-deoxy-6-phosphonato-D-gluconate(3-) + ADP(3-) + hydron in the cytosol. 2-dehydro-3-deoxygluconokinase (EC 2.7.1.178, 2.7.1.45), encoded by DKLNOOIN_03451.
- ATP(4-) + D-tagatopyranose 1-phosphate(2-) => ADP(3-) + hydron + D-tagatofuranose 1,6-bisphosphate(4-) in the cytosol. Phosphofructokinase, encoded by DKLNOOIN_02997.
- ATP(4-) + beta-D-fructofuranose 1-phosphate(2-) => ADP(3-) + beta-D-fructofuranose 1,6-bisphosphate(4-) + hydron in the cytosol. fructose-1-phosphate kinase (EC 2.7.1.56), encoded by DKLNOOIN_04877.
- ATP(4-) + L-fuculose => ADP(3-) + L-fuculose 1-phosphate(2-) + hydron in the cytosol. L-fuculokinase (EC 2.7.1.51), encoded by DKLNOOIN_04311.
- N-acetyl-D-mannosamine + ATP(4-) => N-acetyl-D-mannopyranosamine 6-phosphate(2-) + ADP(3-) + hydron in the cytosol. N-acetyl-D-mannosamine kinase (EC 2.7.1.60), encoded by DKLNOOIN_03764.
- N-acetyl-D-mannopyranosamine 6-phosphate(2-) <=> N-acetyl-D-glucosamine 6-phosphate(2-) in the cytosol. N-acetylmannosamine 6-phosphate epimerase (EC 5.1.3.9), encoded by DKLNOOIN_03763.
- N-acetyl-D-glucosamine 6-phosphate(2-) + H2O => acetate + alpha-D-glucosamine 6-phosphate(1-) in the cytosol. N-acetylglucosamine-6-phosphate deacetylase (EC 3.5.1.25), encoded by DKLNOOIN_01741.
- alpha-D-glucosamine 6-phosphate(1-) + H2O => beta-D-fructofuranose 6-phosphate(2-) + ammonium in the cytosol. glucosamine-6-phosphate deaminase (EC 3.5.99.6), encoded by DKLNOOIN_01740.
- 2-dehydro-3-deoxy-D-galactonate + ATP(4-) => 6-phosphonato-2-dehydro-3-deoxy-D-galactate(3-) + ADP(3-) + hydron in the cytosol. 2-dehydro-3-deoxygalactonokinase (EC 2.7.1.178, 2.7.1.58), encoded by DKLNOOIN_03122.
- ATP(4-) + alpha-D-ribose 1-phosphate(2-) => ADP(3-) + hydron + alpha-D-ribose 1,5-bisphosphate(4-) in the cytosol. ribose 1-phosphokinase, no gene assigned.
- ATP(4-) + alpha-D-ribose 1,5-bisphosphate(4-) => ADP(3-) + 5-O-phosphonato-alpha-D-ribofuranosyl diphosphate(5-) in the cytosol. ribose-1,5-bisphosphokinase (EC 2.7.4.23), encoded by DKLNOOIN_02784.
- aldehydo-D-allose + ATP(4-) => ADP(3-) + D-allose 6-phosphate(2-) + hydron in the cytosol. Allose kinase (EC 2.7.1.55), encoded by DKLNOOIN_02794.
- D-allose 6-phosphate(2-) <=> D-psicose 6-phosphate(2-) in the cytosol. Allose 6-phosphate isomerase (EC 5.3.1.6), encoded by DKLNOOIN_02788.
- ATP(4-) + L-rhamnulose => ADP(3-) + hydron + L-rhamnulose 1-phosphate(2-) in the cytosol. rhamnulokinase (EC 2.7.1.5), encoded by DKLNOOIN_03049.
- ATP(4-) + L-xylulose => ADP(3-) + hydron + L-xylulose 5-phosphate(2-) in the cytosol. L-xylulokinase (EC 2.7.1.53), encoded by DKLNOOIN_02340 or DKLNOOIN_03393.
- ATP(4-) + methylphosphonate(1-) => adenine + alpha-D-ribose 1-methylphosphonate 5-triphosphate(5-) in the cytosol. ?-D-ribose 1-methylphosphonate 5-triphosphate synthase, encoded by DKLNOOIN_02782 and DKLNOOIN_02778 and DKLNOOIN_02779 and DKLNOOIN_02777.
- H2O + alpha-D-ribose 1-methylphosphonate 5-triphosphate(5-) => hydron + diphosphate(3-) + alpha-D-ribose 1-methylphosphonate 5-phosphate(3-) in the cytosol. RPnTP hydrolase, encoded by DKLNOOIN_02783.
- alpha-D-ribose 1-methylphosphonate 5-phosphate(3-) => methane + 5-phosphonato-alpha-D-ribose cyclic-1,2-phosphate(3-) in the cytosol. carbon-phosphorous lyase, encoded by DKLNOOIN_02780.
- H2O + 5-phosphonato-alpha-D-ribose cyclic-1,2-phosphate(3-) => hydron + alpha-D-ribose 1,5-bisphosphate(4-) in the cytosol. 5-phospho-?-D-ribosyl 1,2-cyclic phosphate phosphodiesterase, encoded by DKLNOOIN_02786.
- ATP(4-) + fructosyllysine(1+) => ADP(3-) + fructoselysine 6-phosphate(1-) + hydron in the cytosol. Fructoselysine Kinase, encoded by GAP.
- ATP(4-) + 6-deoxy-6-sulfo-D-fructofuranose(1-) => ADP(3-) + hydron + 6-deoxy-6-sulfo-D-fructofuranose 1-phosphate(3-) in the cytosol. 6-deoxy-6-sulfofructose kinase, encoded by DKLNOOIN_03080.
- 6-deoxy-6-sulfo-D-fructofuranose 1-phosphate(3-) => glycerone phosphate(2-) + 3-sulfolactaldehyde(1-) in the cytosol. 6-deoxy-6-sulfofructose-1-phosphate aldolase, encoded by GAP.
- D-ribulose 5-phosphate(2-) <=> aldehydo-D-arabinose 5-phosphate(2-) in the cytosol. arabinose-5-phosphate isomerase (EC 5.3.1.13), encoded by DKLNOOIN_03782 or DKLNOOIN_04406 or DKLNOOIN_04031.
- L-rhamnopyranose <=> L-rhamnulose in the cytosol. L-rhamnose isomerase (EC 5.3.1.14), encoded by DKLNOOIN_03050.
- L-tartrate(2-) => H2O + oxaloacetate(2-) in the cytosol. L(+)-tartrate dehydratase (EC 4.2.1.32), encoded by DKLNOOIN_03910 and DKLNOOIN_03911.
- D-mannonate => 2-dehydro-3-deoxy-D-gluconate + H2O in the cytosol. D-mannonate hydrolyase (EC 4.2.1.8), encoded by DKLNOOIN_02483.
- D-altronate => 2-dehydro-3-deoxy-D-gluconate + H2O in the cytosol. altronate hydrolase (EC 4.2.1.7), encoded by DKLNOOIN_01698.
- H2O + lactose => alpha-D-galactose + D-glucopyranose in the cytosol. b-galactosidase (EC 3.2.1.108, 3.2.1.23), encoded by DKLNOOIN_02040.
- D-xylopyranose <=> D-xylulose in the cytosol. xylose isomerase (EC 5.3.1.5), encoded by DKLNOOIN_03409.
- 2-phosphonatoglycolate(3-) + H2O => glycolate + phosphate in the cytosol. Phosphoglycolate phosphatase (EC 3.1.3.18), encoded by DKLNOOIN_03601.
- glycolate + ubiquinone-8 => glyoxylate + ubiquinol-8 in the cytosol. Glycolate oxidase, encoded by DKLNOOIN_04010 and DKLNOOIN_04011 and DKLNOOIN_04012.
- glycolate + menaquinone-8 => glyoxylate + menaquinol-8 in the cytosol. Glycolate oxidase, encoded by DKLNOOIN_04010 and DKLNOOIN_04011 and DKLNOOIN_04012.
- 2-demethylmenaquinone-8 + glycolate => 2-demethylmenaquinol-8 + glyoxylate in the cytosol. Glycolate oxidase, encoded by DKLNOOIN_04010 and DKLNOOIN_04011 and DKLNOOIN_04012.
- adenosine + H2O => adenine + D-ribofuranose in the cytosol. adenosine hydrolase (EC 3.2.2.1, 3.2.2.7, 3.2.2.8), encoded by DKLNOOIN_02375.
- aldehydo-L-arabinose <=> L-ribulose in the cytosol. L-arabinose isomerase (EC 5.3.1.4, 5.3.1.5), encoded by DKLNOOIN_02341.
- H2O + melibiose => alpha-D-galactose + D-glucopyranose in the cytosol. a-galactosidase (melibiose) (EC 3.2.1.20, 3.2.1.22), encoded by DKLNOOIN_02759.
- alpha-L-fucose <=> L-fuculose in the cytosol. L-fucose isomerase (EC 5.3.1.3), encoded by DKLNOOIN_04312.
- L-ascorbate-6-phosphate + H2O => 3-dehydro-L-gulonate 6-phosphate + hydron in the cytosol. L-ascorbate 6-phosphate lactonase, encoded by DKLNOOIN_02676.
- H2O + 2-O-(6-phospho-alpha-D-mannosyl)-D-glycerate => D-glycerate + alpha-D-mannose 6-phosphate(2-) in the cytosol. 2-O-alpha-mannosyl-6-phosphate-D-glycerate hydrolase (EC 3.2.1.170), encoded by DKLNOOIN_01682.
- N-acetyl-beta-muramate 6-phosphate + H2O => N-acetyl-D-glucosamine 6-phosphate(2-) + (R)-lactate in the cytosol. N-acetylmuramate 6-phosphate hydrolase (EC 4.2.1.126), encoded by DKLNOOIN_04628.
- cytidine + H2O => cytosine + D-ribofuranose in the cytosol. Cytidine hydrolase (EC 3.2.2.3, 3.2.2.8), encoded by DKLNOOIN_04886 or DKLNOOIN_01764 or DKLNOOIN_02375.
- 2-oxoglutarate(2-) + dioxygen + taurine => ammonioacetaldehyde + CO2 + hydron + sulfite + succinate(2-) in the cytosol. Taurine dioxygenase (EC 1.14.11.17), encoded by DKLNOOIN_02023.
- 2-deoxy-alpha-D-ribose 1-phosphate(2-) <=> 2-deoxy-D-ribofuranose 5-phosphate(2-) in the cytosol. phosphopentomutase 2 (deoxyribose) (EC 5.4.2.7), encoded by DKLNOOIN_02422.
- 2-deoxy-D-ribofuranose 5-phosphate(2-) => acetaldehyde + glyceraldehyde 3-phosphate(2-) in the cytosol. deoxyribose-phosphate aldolase (EC 4.1.2.4), encoded by DKLNOOIN_02424.
- N-acetyl-beta-neuraminate => N-acetyl-D-mannosamine + pyruvate in the cytosol. N-Acetylneuraminate lyase (EC 4.1.3.3), encoded by DKLNOOIN_03761.
- D-glucarate(2-) => 5-dehydro-4-deoxy-D-glucarate(2-) + H2O in the cytosol. glucarate dehydratase (EC 4.2.1.40), encoded by DKLNOOIN_04326 or DKLNOOIN_04327.
- 5-dehydro-4-deoxy-D-glucarate(2-) => 2-hydroxy-3-oxopropanoate + pyruvate in the cytosol. 5-dehydro-4-deoxyglucarate aldolase (EC 4.1.2.20), encoded by DKLNOOIN_03851.
- 3-hydroxypyruvate <=> 2-hydroxy-3-oxopropanoate in the cytosol. hydroxypyruvate isomerase (EC 5.3.1.22), encoded by DKLNOOIN_01886.
- arbutin 6-phosphate(2-) + H2O => D-glucopyranose 6-phosphate(2-) + hydroquinone in the cytosol. Arbutin 6-phosphate glucohydrolase (EC 3.2.1.86), encoded by DKLNOOIN_04194 or DKLNOOIN_03248.
- 6 H2O + myo-inositol hexakisphosphate(12-) => myo-inositol + 6 phosphate in the periplasm. Phytase (periplasm), encoded by DKLNOOIN_01339.
- H2O + alpha,alpha-trehalose => 2 D-glucopyranose in the periplasm. alpha,alpha-trehalase (periplasm) (EC 3.2.1.28), encoded by DKLNOOIN_01101.
- L-lyxopyranose => L-xylulose in the cytosol. Lyxose isomerase (EC 5.3.1.-), encoded by DKLNOOIN_03050.
- beta-D-galactose => alpha-D-galactose in the periplasm. aldose-1-epimerase (EC 5.1.3.3), encoded by DKLNOOIN_01656.
- H2O + UDP-alpha-D-galactose(2-) => alpha-D-galactose 1-phosphate(2-) + 2 hydron + uridine 5'-monophosphate(2-) in the periplasm. UDPgalactose pyrophosphohydrolase (EC 3.6.1.45), encoded by DKLNOOIN_01916.
- alpha-D-galactose 1-phosphate(2-) + H2O => alpha-D-galactose + phosphate in the periplasm. D-galactose 1-phosphatase (EC 3.1.3.94), encoded by DKLNOOIN_01327.
- H2O + UDP-N-acetyl-alpha-D-glucosamine(2-) => N-acetyl-alpha-D-glucosamine 1-phosphate(2-) + 2 hydron + uridine 5'-monophosphate(2-) in the periplasm. UDP-N-acetyl-D-glucosamine pyrophosphohydrolase (periplasm) (EC 3.6.1.45), encoded by DKLNOOIN_01916.
- N-acetyl-alpha-D-glucosamine 1-phosphate(2-) + H2O => N-acetyl-D-glucosamine + phosphate in the periplasm. N-acetyl-D-glucosamine 1-phosphatase (periplasm) (EC 3.1.3.10), no gene assigned.
- H2O + UDP-N-acetyl-alpha-D-galactosamine(2-) => N-acetyl-alpha-D-galactosamine 1-phosphate(2-) + 2 hydron + uridine 5'-monophosphate(2-) in the periplasm. UDP-N-acetyl-D-galactosamine pyrophosphohydrolase (periplasm) (EC 3.6.1.45), encoded by DKLNOOIN_01916.
- N-acetyl-alpha-D-galactosamine 1-phosphate(2-) + H2O => N-acetyl-alpha-D-galactosamine + phosphate in the periplasm. N-acetyl-D-galactosamine 1-phosphatase (periplasm) (EC 3.1.3.10), no gene assigned.
- H2O + UDP-alpha-D-glucuronate(3-) => 1-phosphonato-alpha-D-glucuronate(3-) + 2 hydron + uridine 5'-monophosphate(2-) in the periplasm. UDP-D-glucuronate pyrophosphohydrolase (periplasm), encoded by DKLNOOIN_01916.
- 1-phosphonato-alpha-D-glucuronate(3-) + H2O => D-glucopyranuronate + phosphate in the periplasm. Glucuronate 1-phosphate phosphatase (periplasm), no gene assigned.
- 2,3-diaminopropionate + H2O => 2 ammonium + pyruvate in the cytosol. 2,3-diaminopropionate amonnia lyase, encoded by DKLNOOIN_04224.
- H2O + lactose => alpha-D-galactose + D-glucopyranose in the periplasm. b-galactosidase (EC 3.2.1.108, 3.2.1.23), encoded by DKLNOOIN_04914.
- D-arabinopyranose <=> D-ribulose in the cytosol. L-fucose isomerase (EC 5.3.1.3), encoded by DKLNOOIN_04312.
- H2O + D-ribofuranose 5-phosphate(2-) => phosphate + D-ribofuranose in the periplasm. ribose 5-phosphate phosphatase, encoded by DKLNOOIN_02832 or DKLNOOIN_02011.
- 1,4-alpha-D-glucan => Maltohexaose in the cytosol. Alpha-amylase, encoded by DKLNOOIN_00261.
- 1,4-alpha-D-glucan => Maltohexaose in the periplasm. Alpha-amylase (periplasm), encoded by DKLNOOIN_03403.
- H2O + uridine => D-ribofuranose + uracil in the cytosol. Uridine hydrolase (EC 3.2.2.3), encoded by DKLNOOIN_04886 or DKLNOOIN_01764 or DKLNOOIN_02375.
- galactarate(2-) => 5-dehydro-4-deoxy-D-glucarate(2-) + H2O in the cytosol. galactarate dehydratase (EC 4.2.1.42), encoded by DKLNOOIN_03849.
- glycerol 2-phosphate(2-) + H2O => glycerol + phosphate in the periplasm. glycerol 2-phosphate phosphatase (periplasmic) (EC 3.1.3.19), encoded by DKLNOOIN_02832 or DKLNOOIN_02011.
- H2O + UDP-alpha-D-glucose(2-) => D-glucopyranose 1-phosphate(2-) + 2 hydron + uridine 5'-monophosphate(2-) in the periplasm. UDPglucose pyrophosphohydrolase (EC 3.6.1.45, 3.6.1.8, 3.6.1.9), encoded by DKLNOOIN_01916.
- D-galactonate => 2-dehydro-3-deoxy-D-galactonate + H2O in the cytosol. galactonate dehydratase (EC 4.2.1.140, 4.2.1.6), encoded by DKLNOOIN_03276.
- 2-deoxy-D-glucopyranose 6-phosphate(2-) + H2O => 2-deoxy-D-glucopyranose + phosphate in the cytosol. 2-deoxyglucose-6-phosphatase (EC 3.1.3.68), encoded by DKLNOOIN_03145 or DKLNOOIN_00583 or DKLNOOIN_04752 or DKLNOOIN_01949.
- 6-phosphonato-beta-D-glucosyl-(1->4)-D-glucose(2-) + H2O => D-glucopyranose 6-phosphate(2-) + D-glucopyranose in the cytosol. 6-phospho-beta-glucosidase, encoded by DKLNOOIN_00577 or DKLNOOIN_03248.
- D-tartrate(2-) => H2O + oxaloacetate(2-) in the cytosol. D(-)-tartrate dehydratase (EC 4.2.1.81), encoded by DKLNOOIN_02757.
- c-di-GMP(2-) + H2O => pGpG(3-) + hydron in the cytosol. cyclic bis(3->5')diguanylate phosphodiesterase, encoded by DKLNOOIN_04573 or DKLNOOIN_00773 or DKLNOOIN_03452 or DKLNOOIN_00902 or DKLNOOIN_02062.
- D-xylonate <=> 2-dehydro-3-deoxy-D-arabinonate + H2O in the cytosol. D-xylonate dehydratase, encoded by DKLNOOIN_02517.
- 1-O-methyl-Beta-D-glucuronate + H2O => D-glucopyranuronate + methanol in the cytosol. 1-O-Methyl-Beta-D-glucuronidase, encoded by DKLNOOIN_00691.
- glycerol 2-phosphate(2-) + H2O => glycerol + phosphate in the cytosol. glycerol-2-phosphate phosphatase (EC 3.1.3.19), encoded by DKLNOOIN_04537.
- 2,2'-dithiodiethanol + 2 glutathionate(1-) => glutathione disulfide(2-) + 2 mercaptoethanol in the cytosol. 2-hydroxyethyldisulfide reductase, encoded by DKLNOOIN_03993 or DKLNOOIN_04743.
- D-5-phenylhydantoin + H2O => N-carbamoyl-D-phenylglycine in the cytosol. phenylhydantoinase, encoded by DKLNOOIN_04222.
- diacetylchitobiose-6'-phosphate(2-) + H2O => acetate + N'-monoacetylchitobiose-6'-phosphate(1-) in the cytosol. chito-oligosaccharide mono-deacetylase, encoded by DKLNOOIN_00578.
- H2O + N'-monoacetylchitobiose-6'-phosphate(1-) => N-acetyl-D-glucosamine 6-phosphate(2-) + 2-ammonio-2-deoxy-D-glucopyranose in the cytosol. monoacetylchitobiose-6-phosphate hydrolase, encoded by DKLNOOIN_00577.
- D-erythrose 4-phosphate(2-) + H2O => D-erythrose + phosphate in the cytosol. erythrose-4-phosphate phosphatase, encoded by DKLNOOIN_01591 or DKLNOOIN_04752 or DKLNOOIN_04425 or DKLNOOIN_03145 or DKLNOOIN_00583.
- H2O + D-ribulose 5-phosphate(2-) => phosphate + D-ribulose in the cytosol. Ribulose-5-Phosphate Phosphatase, encoded by DKLNOOIN_04752.
- 3-phosphonatooxypyruvate(3-) + H2O => 3-hydroxypyruvate + phosphate in the cytosol. 3-phosphohydroxypyruvate phosphatase, encoded by DKLNOOIN_00503.
- L-rhamnonate <=> H2O + 2-dehydro-3-deoxy-L-rhamnonate in the cytosol. L-rhamnonate dehydratase, encoded by DKLNOOIN_04796.
- beta-D-fructofuranose 1-phosphate(2-) + H2O => beta-D-fructofuranose + phosphate in the cytosol. D-fructose 1-phosphate phosphatase, encoded by DKLNOOIN_04425 or DKLNOOIN_04752 or DKLNOOIN_01591 or DKLNOOIN_03271.
- psicosyllysine(1+) <=> fructosyllysine(1+) in the cytosol. fructoselysine 3-epimerase, encoded by GAP.
- 3,4-dihydroxyphenylacetyl-CoA(4-) + H2O => (3,4-dihydroxyphenyl)acetate + coenzyme A(4-) + hydron in the cytosol. hydroxyphenylacetyl-CoA thioesterase, encoded by GAP.
- H2O + 3-(alpha-D-6-sulfoquinovosyl)-sn-glycerol(1-) => glycerol + 6-sulfo-alpha-D-quinovose(1-) in the cytosol. sulfoquinovosidase, encoded by GAP.
- 6-sulfo-alpha-D-quinovose(1-) => 6-deoxy-6-sulfo-D-fructofuranose(1-) in the cytosol. sulfoquinovose isomerase, encoded by GAP.
- 2-hydroxycyclohepta-1,4,6-triene-1-carboxyl-CoA + H2O => 2-hydroxycyclohepta-1,4,6-triene-1-carboxylate + coenzyme A(4-) in the cytosol. 2-hydroxycyclohepta-1,4,6-triene-1-carboxyl-CoA thioesterase, encoded by GAP.